Coproplasma_avistercoris_corn_gapFilled_adapted (ParkinsonLab/Chicken_microbiome): 6-hydroxymethyl-dihydropterin diphosphate biosynthesis IV (Plasmodium)
Organism: an organism or community that the file does not name
5 reactions and 1 gene.

- H2O + GTP -> 2 H+ + Formate + 7,8-Dihydroneopterin 3'-triphosphate in the cytosol. GTP 7,8-8,9-dihydrolase (EC 3.5.4.16), encoded by k141_535_1816_1322.
- H2O + Formamidopyrimidine nucleoside triphosphate <-> H+ + Formate + 2,5-Diaminopyrimidine nucleoside triphosphate in the cytosol. formamidopyrimidine nucleoside triphosphate amidohydrolase (EC 3.5.4.16), encoded by k141_535_1816_1322.
- 2,5-Diaminopyrimidine nucleoside triphosphate <-> 2,5-Diamino-6-(5'-triphosphoryl-3',4'-trihydroxy-2'-oxopentyl)- amino-4-oxopyrimidine in the cytosol. 2,5-Diaminopyrimidine nucleoside triphosphate mutase (EC 3.5.4.16), encoded by k141_535_1816_1322.
- 2,5-Diamino-6-(5'-triphosphoryl-3',4'-trihydroxy-2'-oxopentyl)- amino-4-oxopyrimidine -> H2O + 7,8-Dihydroneopterin 3'-triphosphate in the cytosol. 2-Amino-4-hydroxy-6-(erythro-1,2,3-trihydroxypropyl) dihydropteridine triphosphate hydrolase (EC 3.5.4.16), encoded by k141_535_1816_1322.
- H2O + GTP -> H+ + Formamidopyrimidine nucleoside triphosphate in the cytosol. GTP 8,9-hydrolase (EC 3.5.4.16), encoded by k141_535_1816_1322.